A KEGG organism pathway
Organism: Xenorhabdus stockiae (Prokaryotes > Bacteria > Enterobacteria > Xenorhabdus)
Derived from the reference map by orthology, which does not show that the pathway is active here.
Only part of this genome's gene assignments is listed here. (part 5 of 6)

Further reactions:
* Pantetheine 4'-phosphate <=> Dephospho-CoA. Dephospho-CoA + H2O <=> Pantetheine 4'-phosphate + AMP (R03036, EC 3.6.1.9). Catalysed by nucleoside triphosphate diphosphatase: mazG (AB0856_003226).
* Butanoyl-CoA <=> Acetoacetyl-CoA. Butanoyl-CoA + Acetoacetate <=> Butanoic acid + Acetoacetyl-CoA (R01365, EC 2.8.3.9). Catalysed by acetate CoA/acetoacetate CoA-transferase alpha subunit: atoD (AB0856_001420).
* Acetoacetyl-CoA <=> Acetoacetate. Acetoacetyl-CoA + Acetate <=> Acetoacetate + Acetyl-CoA (R01359, EC 2.8.3.8). Catalysed by acetate CoA/acetoacetate CoA-transferase alpha subunit: atoD.
* (S)-3-Hydroxybutanoyl-CoA <=> (R)-3-Hydroxybutanoyl-CoA (R03276, EC 5.1.2.3). Catalysed by 3-hydroxyacyl-CoA dehydrogenase / enoyl-CoA hydratase / 3-hydroxybutyryl-CoA epimerase: fadJ; 3-hydroxyacyl-CoA dehydrogenase / enoyl-CoA hydratase / 3-hydroxybutyryl-CoA epimerase / enoyl-CoA isomerase: fadB.
* Propanoyl-CoA <=> Propanoyl phosphate. Propanoyl-CoA + Orthophosphate <=> Propanoyl phosphate + CoA (R00921, EC 2.3.1.8). Catalysed by phosphate acetyltransferase: pta.
* Propanoyl-CoA <=> 2-Methylacetoacetyl-CoA. Propanoyl-CoA + Acetyl-CoA <=> CoA + 2-Methylacetoacetyl-CoA (R00927, EC 2.3.1.16). Catalysed by acetyl-CoA acyltransferase: fadA, fadI.
* Fumarate <=> L-Aspartate. L-Aspartate <=> Fumarate + Ammonia (R00490, EC 4.3.1.1). Catalysed by aspartate ammonia-lyase: aspA (AB0856_000587).
* L-Glutamate <=> L-Glutamine. L-Glutamine + H2O <=> L-Glutamate + Ammonia (R00256, EC 3.5.1.2, 6.3.5.5). Catalysed by glutaminase: glsB (AB0856_003081); carbamoyl-phosphate synthase large subunit: carB; carbamoyl-phosphate synthase small subunit: carA.
* L-Glutamate <=> D-Glutamate (R00260, EC 5.1.1.3). Catalysed by glutamate racemase: murI (AB0856_003842).
* 2-Oxoglutarate <=> L-Glutamate. 2 L-Glutamate + NADP+ <=> L-Glutamine + 2-Oxoglutarate + NADPH + H+ (R00114, EC 1.4.1.13). Catalysed by glutamate synthase (NADPH) large chain: gltB; glutamate synthase (NADPH) small chain: AB0856_000502.
* L-Glutamate <=> (S)-1-Pyrroline-5-carboxylate. (S)-1-Pyrroline-5-carboxylate + NAD+ + 2 H2O <=> L-Glutamate + NADH + H+ (R00707, EC 1.2.1.88). Catalysed by RHH-type transcriptional regulator, proline utilization regulon repressor / proline dehydrogenase / delta 1-pyrroline-5-carboxylate dehydrogenase: putA.
* Glyoxylate <=> Glycolate. Glycolate + NADP+ <=> Glyoxylate + NADPH + H+ (R00465, EC 1.1.1.79). Catalysed by glyoxylate/hydroxypyruvate reductase: ghrA.
* L-erythro-4-Hydroxyglutamate <=> L-1-Pyrroline-3-hydroxy-5-carboxylate. L-1-Pyrroline-3-hydroxy-5-carboxylate + NAD+ + 2 H2O <=> L-erythro-4-Hydroxyglutamate + NADH + H+ (R04444, EC 1.2.1.88). Catalysed by RHH-type transcriptional regulator, proline utilization regulon repressor / proline dehydrogenase / delta 1-pyrroline-5-carboxylate dehydrogenase: putA.
* L-erythro-4-Hydroxyglutamate <=> L-1-Pyrroline-3-hydroxy-5-carboxylate. L-1-Pyrroline-3-hydroxy-5-carboxylate + NADP+ + 2 H2O <=> L-erythro-4-Hydroxyglutamate + NADPH + H+ (R04445, EC 1.2.1.88). Catalysed by RHH-type transcriptional regulator, proline utilization regulon repressor / proline dehydrogenase / delta 1-pyrroline-5-carboxylate dehydrogenase: putA.
* L-erythro-4-Hydroxyglutamate <=> L-4-Hydroxyglutamate semialdehyde. L-erythro-4-Hydroxyglutamate + NADH + H+ <=> L-4-Hydroxyglutamate semialdehyde + NAD+ + H2O (R05051, EC 1.2.1.88). Catalysed by RHH-type transcriptional regulator, proline utilization regulon repressor / proline dehydrogenase / delta 1-pyrroline-5-carboxylate dehydrogenase: putA.
* Pyridoxine <=> Pyridoxine phosphate. ATP + Pyridoxine <=> ADP + Pyridoxine phosphate (R01909, EC 2.7.1.35). Catalysed by pyridoxine kinase: pdxY (AB0856_002270).
* L-Threonine <=> L-2-Amino-3-oxobutanoic acid. L-Threonine + NAD+ <=> L-2-Amino-3-oxobutanoic acid + NADH + H+ (R01465, EC 1.1.1.103). Catalysed by threonine 3-dehydrogenase: tdh (AB0856_003909).
* alpha-Aminopropiononitrile <=> Alanine. alpha-Aminopropiononitrile + 2 H2O <=> Alanine + Ammonia (R03542, EC 3.5.5.1). Catalysed by nitrilase: AB0856_001793.
* gamma-Amino-gamma-cyanobutanoate <=> Glutamate. gamma-Amino-gamma-cyanobutanoate + 2 H2O <=> Glutamate + Ammonia (R01887, EC 3.5.5.1). Catalysed by nitrilase: AB0856_001793.
* Pyruvate <=> (S)-Lactate. (S)-Lactate + 2 Ferricytochrome c <=> Pyruvate + 2 Ferrocytochrome c + 2 H+ (R00196, EC 1.1.2.3). Catalysed by L-lactate dehydrogenase (cytochrome): lldD (AB0856_001431).
* Acetate <=> Acetyl adenylate. ATP + Acetate <=> Diphosphate + Acetyl adenylate (R00316, EC 6.2.1.1). Catalysed by acetyl-CoA synthetase: acs.
* Acetyl adenylate <=> Acetyl-CoA. Acetyl adenylate + CoA <=> AMP + Acetyl-CoA (R00236, EC 6.2.1.1). Catalysed by acetyl-CoA synthetase: acs.
* Acetyl phosphate <=> Acetate. Acetyl phosphate + H2O <=> Acetate + Orthophosphate (R00317, EC 3.6.1.7). Catalysed by acylphosphatase: yccX (AB0856_001463).
* Pyruvate <=> Acetyl-CoA. Pyruvate + CoA + NAD+ <=> Acetyl-CoA + CO2 + NADH + H+ (R00209, EC 1.2.1.104). Catalysed by pyruvate dehydrogenase E1 component: aceE (AB0856_000995); dihydrolipoyl dehydrogenase: lpdA; pyruvate dehydrogenase E2 component (dihydrolipoyllysine-residue acetyltransferase): aceF (AB0856_000996).
* Pyruvate <=> Acetyl-CoA. Acetyl-CoA + Formate <=> CoA + Pyruvate (R00212, EC 2.3.1.54). Catalysed by formate C-acetyltransferase: pflB (AB0856_002709).
* Pyruvate <=> (R)-Lactate. (R)-Lactate + NAD+ <=> Pyruvate + NADH + H+ (R00704, EC 1.1.1.28). Catalysed by D-lactate dehydrogenase (quinone): dld (AB0856_002594).
* Pyruvate <=> L-Cysteine. L-Cysteine + H2O <=> Hydrogen sulfide + Pyruvate + Ammonia (R00782, EC 4.4.1.13). Catalysed by cysteine-S-conjugate beta-lyase: metC.
* L-Cystine <=> Thiocysteine. L-Cystine + H2O <=> Pyruvate + Ammonia + Thiocysteine (R02408, EC 4.4.1.13). Catalysed by cysteine-S-conjugate beta-lyase: metC.
* Pyruvate <=> Mercaptopyruvate. Mercaptopyruvate + Thioredoxin <=> Hydrogen sulfide + Pyruvate + Thioredoxin disulfide (R03105, EC 2.8.1.2). Catalysed by thiosulfate/3-mercaptopyruvate sulfurtransferase: sseA (AB0856_002796).
* L-Cysteine <=> D-Cysteine (R00903, EC 5.1.1.10). Catalysed by amino-acid racemase: alr.
* 3-Sulfino-L-alanine <=> Sulfur dioxide. 3-Sulfino-L-alanine <=> L-Alanine + Sulfur dioxide (R00863, EC 4.1.1.12). Catalysed by aspartate 4-decarboxylase: AB0856_001999.
* Pyruvate <=> (R)-Lactate. (R)-Lactate + Quinone <=> Pyruvate + Hydroquinone (R11591, EC 1.1.5.12). Catalysed by D-lactate dehydrogenase (quinone): dld.
* Phosphoenolpyruvate <=> Pyruvate. Nucleoside triphosphate + Pyruvate <=> NDP + Phosphoenolpyruvate (R02320, EC 2.7.1.40). Catalysed by pyruvate kinase: pyk, pykF.
* L-Threonine O-3-phosphate <=> D-1-Aminopropan-2-ol O-phosphate. L-Threonine O-3-phosphate <=> D-1-Aminopropan-2-ol O-phosphate + CO2 (R06530, EC 4.1.1.81). Catalysed by threonine-phosphate decarboxylase: cobD (AB0856_002105).
* 2-Oxoglutarate <=> Succinyl-CoA. 2-Oxoglutarate + CoA + NAD+ <=> Succinyl-CoA + CO2 + NADH + H+ (R08549, EC 1.2.1.105). Catalysed by 2-oxoglutarate dehydrogenase E1 component: sucA; dihydrolipoyl dehydrogenase: lpdA; 2-oxoglutarate dehydrogenase E2 component (dihydrolipoamide succinyltransferase): odhB.
* D-Glutamate <=> D-Glutamine. D-Glutamine + H2O <=> D-Glutamate + Ammonia (R01579, EC 3.5.1.2). Catalysed by glutaminase: glsB.
* L-Glutamine <=> D-Glutamine (R00579, EC 5.1.1.10). Catalysed by amino-acid racemase: alr.
* 2-Methylprop-2-enoyl-CoA <=> (S)-3-Hydroxyisobutyryl-CoA. 2-Methylprop-2-enoyl-CoA + H2O <=> (S)-3-Hydroxyisobutyryl-CoA (R04224, EC 4.2.1.17). Catalysed by 3-hydroxyacyl-CoA dehydrogenase / enoyl-CoA hydratase / 3-hydroxybutyryl-CoA epimerase: fadJ; 3-hydroxyacyl-CoA dehydrogenase / enoyl-CoA hydratase / 3-hydroxybutyryl-CoA epimerase / enoyl-CoA isomerase: fadB.
* (9Z,12Z,15Z)-Octadecatrienoic acid <=> Phosphatidylcholine. Phosphatidylcholine + H2O <=> 1-Acyl-sn-glycero-3-phosphocholine + (9Z,12Z,15Z)-Octadecatrienoic acid (R07859, EC 3.1.1.4). Catalysed by phospholipase A1/A2: pldA (AB0856_003727).
* (9Z,12Z,15Z)-Octadecatrienoic acid <=> Phosphatidylcholine. Phosphatidylcholine + H2O <=> 2-Acyl-sn-glycero-3-phosphocholine + (9Z,12Z,15Z)-Octadecatrienoic acid (R07860, EC 3.1.1.32). Catalysed by phospholipase A1/A2: pldA.
* 4-Hydroxyphenylacetate <=> 3,4-Dihydroxyphenylacetate. 4-Hydroxyphenylacetate + Oxygen + NADH + H+ <=> 3,4-Dihydroxyphenylacetate + NAD+ + H2O (R02698, EC 1.14.14.9). Catalysed by flavin reductase (NADH): hpaC.
* Itaconate <=> Itaconyl-CoA. ATP + Itaconate + CoA <=> ADP + Orthophosphate + Itaconyl-CoA (R02404, EC 6.2.1.5). Catalysed by succinyl-CoA synthetase alpha subunit: sucD; succinyl-CoA synthetase beta subunit: sucC.
* Glycerone phosphate <=> Methylglyoxal. Glycerone phosphate <=> Methylglyoxal + Orthophosphate (R01016, EC 4.2.3.3). Catalysed by methylglyoxal synthase: mgsA (AB0856_001460).
* 2-Deoxy-5-keto-D-gluconic acid 6-phosphate <=> 2-Deoxy-5-keto-D-gluconic acid. 2-Deoxy-5-keto-D-gluconic acid + ATP <=> 2-Deoxy-5-keto-D-gluconic acid 6-phosphate + ADP (R05661, EC 2.7.1.92). Catalysed by 5-dehydro-2-deoxygluconokinase: iolC (AB0856_000952).
* GTP <=> GMP. GTP + H2O <=> GMP + Diphosphate (R00426, EC 3.6.1.9). Catalysed by nucleoside triphosphate diphosphatase: mazG.
* GTP <=> Guanosine 3'-diphosphate 5'-triphosphate. ATP + GTP <=> AMP + Guanosine 3'-diphosphate 5'-triphosphate (R00429, EC 2.7.6.5). Catalysed by GTP pyrophosphokinase: relA (AB0856_003227); GTP diphosphokinase / guanosine-3',5'-bis(diphosphate) 3'-diphosphatase: spoT (AB0856_000207).
* Guanosine 3'-diphosphate 5'-triphosphate <=> Guanosine 3',5'-bis(diphosphate). Guanosine 3'-diphosphate 5'-triphosphate + H2O <=> Guanosine 3',5'-bis(diphosphate) + Orthophosphate (R03409, EC 3.6.1.11, 3.6.1.40). Catalysed by exopolyphosphatase / guanosine-5'-triphosphate,3'-diphosphate pyrophosphatase: ppx (AB0856_002502), gppA (AB0856_003766).
* Guanosine 3',5'-bis(diphosphate) <=> GDP. Guanosine 3',5'-bis(diphosphate) + H2O <=> GDP + Diphosphate (R00336, EC 3.1.7.2). Catalysed by GTP diphosphokinase / guanosine-3',5'-bis(diphosphate) 3'-diphosphatase: spoT.
* GDP <=> GTP. GTP + Pyruvate <=> GDP + Phosphoenolpyruvate (R00430, EC 2.7.1.40). Catalysed by pyruvate kinase: pyk, pykF.
* Guanine <=> GMP. GMP + Diphosphate <=> Guanine + 5-Phospho-alpha-D-ribose 1-diphosphate (R01229, EC 2.4.2.22, 2.4.2.8). Catalysed by hypoxanthine phosphoribosyltransferase: hpt (AB0856_000910); xanthine phosphoribosyltransferase: gpt (AB0856_003039).
* Xanthine <=> Xanthosine 5'-phosphate. Xanthosine 5'-phosphate + Diphosphate <=> Xanthine + 5-Phospho-alpha-D-ribose 1-diphosphate (R02142, EC 2.4.2.22, 2.4.2.8). Catalysed by hypoxanthine phosphoribosyltransferase: hpt; xanthine phosphoribosyltransferase: gpt.
* Xanthosine 5'-phosphate <=> Xanthosine. Xanthosine 5'-phosphate + H2O <=> Xanthosine + Orthophosphate (R02719, EC 3.1.3.5). Catalysed by 5'/3'-nucleotidase: surE; 5'-nucleotidase / UDP-sugar diphosphatase: ushA.
* Xanthosine <=> Xanthine. Xanthosine + Orthophosphate <=> Xanthine + alpha-D-Ribose 1-phosphate (R02297, EC 2.4.2.1). Catalysed by purine-nucleoside phosphorylase: deoD.
* Deoxyguanosine <=> dGMP. dGMP + H2O <=> Deoxyguanosine + Orthophosphate (R01968, EC 3.1.3.5, 3.1.3.89). Catalysed by 5'/3'-nucleotidase: surE; 5'-deoxynucleotidase: yfbR (AB0856_001352); 5'-nucleotidase / UDP-sugar diphosphatase: ushA.
* Deoxyguanosine <=> Guanine. Deoxyguanosine + Orthophosphate <=> Guanine + 2-Deoxy-D-ribose 1-phosphate (R01969, EC 2.4.2.1). Catalysed by purine-nucleoside phosphorylase: deoD.
* Dihydrofolate <=> Folate. Dihydrofolate + NAD+ <=> Folate + NADH + H+ (R02235, EC 1.5.1.3). Catalysed by dihydrofolate reductase: folA.
* Folate <=> Tetrahydrofolate. Tetrahydrofolate + 2 NAD+ <=> Folate + 2 NADH + 2 H+ (R00937, EC 1.5.1.3). Catalysed by dihydrofolate reductase: folA.
* Tetrahydrofolate <=> 10-Formyltetrahydrofolate. 10-Formyltetrahydrofolate + H2O <=> Formate + Tetrahydrofolate (R00944, EC 3.5.1.10). Catalysed by formyltetrahydrofolate deformylase: purU (AB0856_002213).
* Tetrahydrofolate <=> 10-Formyltetrahydrofolate. L-Methionyl-tRNA + 10-Formyltetrahydrofolate <=> Tetrahydrofolate + N-Formylmethionyl-tRNA (R03940, EC 2.1.2.9). Catalysed by methionyl-tRNA formyltransferase: fmt (AB0856_003793).
* Tetrahydrofolate <=> 5,10-Methenyltetrahydrofolate. 5'-Phosphoribosylglycinamide + 5,10-Methenyltetrahydrofolate + H2O <=> 5'-Phosphoribosyl-N-formylglycinamide + Tetrahydrofolate (R04326, EC 2.1.2.2). Catalysed by phosphoribosylglycinamide formyltransferase 1: purN.
* Folate <=> Tetrahydrofolate. Tetrahydrofolate + 2 NADP+ <=> Folate + 2 NADPH + 2 H+ (R00940, EC 1.5.1.3). Catalysed by dihydrofolate reductase: folA.
* Dihydrofolate <=> Folate. Dihydrofolate + NADP+ <=> Folate + NADPH + H+ (R02236, EC 1.5.1.3). Catalysed by dihydrofolate reductase: folA.
* Thiosulfate <=> Sulfite. Thiosulfate + Cyanide ion <=> Sulfite + Thiocyanate (R01931, EC 2.8.1.1). Catalysed by thiosulfate/3-mercaptopyruvate sulfurtransferase: sseA; thiosulfate sulfurtransferase: glpE (AB0856_000159).
* P1,P4-Bis(5'-adenosyl)tetraphosphate <=> ADP. P1,P4-Bis(5'-adenosyl)tetraphosphate + H2O <=> 2 ADP (R00125, EC 3.6.1.41). Catalysed by bis(5'-nucleosyl)-tetraphosphatase (symmetrical): apaH (AB0856_003579).
* AMP <=> Adenine. AMP + H2O <=> Adenine + D-Ribose 5-phosphate (R00182, EC 3.2.2.4). Catalysed by pyrimidine/purine-5'-nucleotide nucleosidase: ppnN (AB0856_003531).
* Adenosine <=> Adenine. Adenosine + Orthophosphate <=> Adenine + alpha-D-Ribose 1-phosphate (R01561, EC 2.4.2.1). Catalysed by purine-nucleoside phosphorylase: deoD.
* AMP <=> Adenine. AMP + Diphosphate <=> Adenine + 5-Phospho-alpha-D-ribose 1-diphosphate (R00190, EC 2.4.2.7). Catalysed by adenine phosphoribosyltransferase: apt (AB0856_003326).
* ATP <=> AMP. ATP + H2O <=> AMP + Diphosphate (R00087, EC 3.6.1.9). Catalysed by nucleoside triphosphate diphosphatase: mazG.
* dATP <=> dADP. dATP + Pyruvate <=> dADP + Phosphoenolpyruvate (R01138, EC 2.7.1.40). Catalysed by pyruvate kinase: pyk, pykF.
* dAMP <=> Deoxyadenosine. dAMP + H2O <=> Deoxyadenosine + Orthophosphate (R02088, EC 3.1.3.5, 3.1.3.89). Catalysed by 5'/3'-nucleotidase: surE; 5'-deoxynucleotidase: yfbR; 5'-nucleotidase / UDP-sugar diphosphatase: ushA.
* Deoxyadenosine <=> Deoxyinosine. Deoxyadenosine + H2O <=> Deoxyinosine + Ammonia (R02556, EC 3.5.4.4). Catalysed by adenosine deaminase: add.
* Deoxyadenosine <=> Adenine. Deoxyadenosine + Orthophosphate <=> Adenine + 2-Deoxy-D-ribose 1-phosphate (R02557, EC 2.4.2.1). Catalysed by purine-nucleoside phosphorylase: deoD.
* Methanesulfonic acid <=> Sulfite. Methanesulfonic acid + Reduced FMN + Oxygen <=> FMN + Sulfite + H2O + Formaldehyde (R10206, EC 1.14.14.34, 1.14.14.5). Catalysed by alkanesulfonate monooxygenase: ssuD (AB0856_003249).
* Cob(I)yrinate a,c diamide <=> Adenosyl cobyrinate a,c diamide. Cob(I)yrinate a,c diamide + ATP <=> Adenosyl cobyrinate a,c diamide + Triphosphate (R05220, EC 2.5.1.17). Catalysed by cob(I)alamin adenosyltransferase: cobO.
* 1-(5'-Phosphoribosyl)-5-amino-4-imidazolecarboxamide <=> 5-Amino-4-imidazolecarboxyamide. 1-(5'-Phosphoribosyl)-5-amino-4-imidazolecarboxamide + Diphosphate <=> 5-Amino-4-imidazolecarboxyamide + 5-Phospho-alpha-D-ribose 1-diphosphate (R04378, EC 2.4.2.7). Catalysed by adenine phosphoribosyltransferase: apt.
* Hypoxanthine <=> Deoxyinosine. Deoxyinosine + Orthophosphate <=> Hypoxanthine + 2-Deoxy-D-ribose 1-phosphate (R02748, EC 2.4.2.1). Catalysed by purine-nucleoside phosphorylase: deoD.
* IMP <=> Hypoxanthine. IMP + Diphosphate <=> Hypoxanthine + 5-Phospho-alpha-D-ribose 1-diphosphate (R01132, EC 2.4.2.8). Catalysed by hypoxanthine phosphoribosyltransferase: hpt.
* Dimethylallyl diphosphate <=> tRNA containing 6-isopentenyladenosine. Dimethylallyl diphosphate + tRNA adenine <=> Diphosphate + tRNA containing 6-isopentenyladenosine (R01122, EC 2.5.1.75). Catalysed by tRNA dimethylallyltransferase: miaA (AB0856_003698).
* 3-Methyl-2-oxobutanoic acid <=> L-Valine. L-Valine + Pyruvate <=> 3-Methyl-2-oxobutanoic acid + L-Alanine (R01215, EC 2.6.1.66). Catalysed by alanine-synthesizing transaminase: AB0856_001353.
* 2-Oxobutanoate <=> Propanoyl-CoA. 2-Oxobutanoate + CoA <=> Propanoyl-CoA + Formate (R06987, EC 2.3.1.54). Catalysed by formate C-acetyltransferase: pflB.
* D-Fructose <=> D-Fructose 6-phosphate. ATP + D-Fructose <=> ADP + D-Fructose 6-phosphate (R00760, EC 2.7.1.4). Catalysed by fructokinase: mak (AB0856_000694).
* D-Fructose 1-phosphate <=> Glycerone phosphate. D-Fructose 1-phosphate <=> Glycerone phosphate + D-Glyceraldehyde (R02568, EC 4.1.2.13). Catalysed by fructose-bisphosphate aldolase, class II: fbaA; fructose-bisphosphate aldolase, class I: fbaB.
* D-Fructose 1-phosphate <=> D-Fructose 1,6-bisphosphate. ATP + D-Fructose 1-phosphate <=> ADP + D-Fructose 1,6-bisphosphate (R13203, EC 2.7.1.56). Catalysed by 1-phosphofructokinase: fruK (AB0856_002605), fruK (AB0856_003480).
* D-Mannose <=> D-Mannose 6-phosphate. Protein N(pi)-phospho-L-histidine + D-Mannose <=> Protein histidine + D-Mannose 6-phosphate (R02630, EC 2.7.1.191). Catalysed by mannose PTS system EIIAB component: manX (AB0856_002390).
* alpha-D-Glucose 6-phosphate <=> alpha-D-Glucose. Protein N(pi)-phospho-L-histidine + D-Glucose <=> Protein histidine + alpha-D-Glucose 6-phosphate (R02738, EC 2.7.1.199). Catalysed by sugar PTS system EIIA component: crr (AB0856_001245).
* CTP <=> CMP. CTP + H2O <=> CMP + Diphosphate (R00515, EC 3.6.1.9). Catalysed by nucleoside triphosphate diphosphatase: mazG.
* CMP <=> Cytosine. CMP + H2O <=> Cytosine + D-Ribose 5-phosphate (R00510, EC 3.2.2.10). Catalysed by pyrimidine/purine-5'-nucleotide nucleosidase: ppnN.
* CMP <=> Cytidine. CMP + H2O <=> Cytidine + Orthophosphate (R00511, EC 3.1.3.5). Catalysed by 5'/3'-nucleotidase: surE; 5'-nucleotidase / UDP-sugar diphosphatase: ushA.
* Cytidine <=> Uridine. Cytidine + H2O <=> Uridine + Ammonia (R01878, EC 3.5.4.5). Catalysed by cytidine deaminase: cdd (AB0856_002776).
* CMP <=> Cytidine. ATP + Cytidine <=> ADP + CMP (R00513, EC 2.7.1.48). Catalysed by uridine kinase: udk (AB0856_002758).
* CMP <=> Cytidine. UTP + Cytidine <=> UDP + CMP (R00516). Catalysed by uridine kinase: udk.
* CMP <=> Cytidine. GTP + Cytidine <=> GDP + CMP (R00517, EC 2.7.1.48). Catalysed by uridine kinase: udk.
* CMP <=> Cytidine. dATP + Cytidine <=> dADP + CMP (R01548). Catalysed by uridine kinase: udk.
* CMP <=> Cytidine. dGTP + Cytidine <=> dGDP + CMP (R02091). Catalysed by uridine kinase: udk.
* CMP <=> Cytidine. dCTP + Cytidine <=> dCDP + CMP (R02371). Catalysed by uridine kinase: udk.
* CMP <=> Cytidine. dUTP + Cytidine <=> dUDP + CMP (R02372). Catalysed by uridine kinase: udk.
* CDP <=> CMP. ATP + CMP <=> ADP + CDP (R00512, EC 2.7.4.25). Catalysed by CMP/dCMP kinase: cmk (AB0856_002703).
* dCTP <=> dUTP. dCTP + H2O <=> dUTP + Ammonia (R02325, EC 3.5.4.13). Catalysed by dCTP deaminase: dcd (AB0856_002757).
* dUDP <=> dUMP. ATP + dUMP <=> ADP + dUDP (R02098, EC 2.7.4.9). Catalysed by dTMP kinase: tmk.
* L-Serine <=> D-Serine (R00589, EC 5.1.1.10). Catalysed by amino-acid racemase: alr.
* L-Serine <=> L-Cysteine. L-Serine + Hydrogen sulfide <=> L-Cysteine + H2O (R00891, EC 4.2.1.22). Catalysed by cystathionine beta-synthase: AB0856_003198.
* Chitobiose <=> N-Acetyl-D-glucosamine. Chitobiose + H2O <=> 2 N-Acetyl-D-glucosamine (R00022, EC 3.2.1.52). Catalysed by beta-N-acetylhexosaminidase: nagZ (AB0856_002570).
* Uroporphyrinogen I <=> Coproporphyrinogen I. Uroporphyrinogen I <=> Coproporphyrinogen I + 4 CO2 (R04972, EC 4.1.1.37). Catalysed by uroporphyrinogen decarboxylase: hemE.
* Heme <=> Heme O. Heme + H2O + trans,trans-Farnesyl diphosphate <=> Heme O + Diphosphate (R07411, EC 2.5.1.141). Catalysed by heme o synthase: cyoE (AB0856_003360).
* Hydroxyproline <=> L-1-Pyrroline-3-hydroxy-5-carboxylate. Hydroxyproline + NAD+ <=> L-1-Pyrroline-3-hydroxy-5-carboxylate + NADH + H+ (R03291, EC 1.5.1.2). Catalysed by pyrroline-5-carboxylate reductase: proC.
* Hydroxyproline <=> L-1-Pyrroline-3-hydroxy-5-carboxylate. Hydroxyproline + NADP+ <=> L-1-Pyrroline-3-hydroxy-5-carboxylate + NADPH + H+ (R03293, EC 1.5.1.2). Catalysed by pyrroline-5-carboxylate reductase: proC.
* alpha-D-Ribose 1-phosphate <=> D-Ribose 5-phosphate (R01057, EC 5.4.2.2, 5.4.2.7). Catalysed by phosphoglucomutase: pgm; phosphopentomutase: deoB (AB0856_000620).
* UMP <=> UTP. UTP + H2O <=> UMP + Diphosphate (R00662, EC 3.6.1.9). Catalysed by nucleoside triphosphate diphosphatase: mazG.
* UMP <=> Uridine. UMP + H2O <=> Uridine + Orthophosphate (R00963, EC 3.1.3.5). Catalysed by 5'/3'-nucleotidase: surE; 5'-nucleotidase / UDP-sugar diphosphatase: ushA.
* UMP <=> Uracil. UMP + Diphosphate <=> Uracil + 5-Phospho-alpha-D-ribose 1-diphosphate (R00966, EC 2.4.2.9). Catalysed by uracil phosphoribosyltransferase: upp (AB0856_002497).
* UMP <=> Uridine. UTP + Uridine <=> UDP + UMP (R00967). Catalysed by uridine kinase: udk.
* UMP <=> Uridine. GTP + Uridine <=> GDP + UMP (R00968, EC 2.7.1.48). Catalysed by uridine kinase: udk.
* UMP <=> Uridine. ITP + Uridine <=> IDP + UMP (R00970). Catalysed by uridine kinase: udk.
* UMP <=> Uridine. dGTP + Uridine <=> dGDP + UMP (R01880). Catalysed by uridine kinase: udk.
* UMP <=> Uridine. dTTP + Uridine <=> dTDP + UMP (R02097). Catalysed by uridine kinase: udk.
* UMP <=> Uridine. dCTP + Uridine <=> dCDP + UMP (R02327). Catalysed by uridine kinase: udk.
* UMP <=> Uridine. dUTP + Uridine <=> dUDP + UMP (R02332). Catalysed by uridine kinase: udk.
* UMP <=> Uracil. UMP + H2O <=> Uracil + D-Ribose 5-phosphate (R12955, EC 3.2.2.10). Catalysed by pyrimidine/purine-5'-nucleotide nucleosidase: ppnN.
* Riboflavin <=> FMN. FMN + H2O <=> Riboflavin + Orthophosphate (R00548, EC 3.1.3.102, 3.1.3.2). Catalysed by acid phosphatase (class B): aphA (AB0856_002690); FMN hydrolase / 5-amino-6-(5-phospho-D-ribitylamino)uracil phosphatase: yigB.
* 1-Phosphatidyl-D-myo-inositol <=> Inositol 1-phosphate. 1-Phosphatidyl-D-myo-inositol + H2O <=> Inositol 1-phosphate + 1,2-Diacyl-sn-glycerol (R03332, EC 3.1.4.3). Catalysed by phospholipase C: AB0856_001764.
* myo-Inositol <=> 2,4,6/3,5-Pentahydroxycyclohexanone. myo-Inositol + NAD+ <=> 2,4,6/3,5-Pentahydroxycyclohexanone + NADH + H+ (R01183, EC 1.1.1.18). Catalysed by myo-inositol 2-dehydrogenase / D-chiro-inositol 1-dehydrogenase: iolG (AB0856_000949).
* 2,4,6/3,5-Pentahydroxycyclohexanone <=> 3D-3,5/4-Trihydroxycyclohexane-1,2-dione. 2,4,6/3,5-Pentahydroxycyclohexanone <=> 3D-3,5/4-Trihydroxycyclohexane-1,2-dione + H2O (R02782, EC 4.2.1.44). Catalysed by inosose dehydratase: iolE (AB0856_000953).
* 2-Polyprenyl-6-methoxyphenol <=> 2-Polyprenyl-6-methoxy-1,4-benzoquinone. 2-Polyprenyl-6-methoxyphenol + Oxygen <=> 2-Polyprenyl-6-methoxy-1,4-benzoquinone + H2O (R08773, EC 1.14.13.-). Catalysed by 2-octaprenyl-6-methoxyphenol hydroxylase: ubiH.
* 2-Polyprenyl-3-methyl-6-methoxy-1,4-benzoquinone <=> 2-Polyprenyl-3-methyl-5-hydroxy-6-methoxy-1,4-benzoquinone. 2-Polyprenyl-3-methyl-6-methoxy-1,4-benzoquinone + Reduced acceptor + Oxygen <=> 2-Polyprenyl-3-methyl-5-hydroxy-6-methoxy-1,4-benzoquinone + Acceptor + H2O (R08775, EC 1.14.13.-). Catalysed by 3-demethoxyubiquinol 3-hydroxylase: ubiF.
* Links Ubiquinol and Ubiquinone. 2 Ubiquinol + Oxygen + 4 H+ <=> 2 Ubiquinone + 2 H2O + 4 H+ (R11325, EC 7.1.1.7). Catalysed by cytochrome bd ubiquinol oxidase subunit II: cydB (AB0856_000908), cydB (AB0856_001743), cydB (AB0856_002858).
* Links Ubiquinol and Ubiquinone. 2 Ubiquinol + Oxygen + 8 H+ <=> 2 Ubiquinone + 2 H2O + 8 H+ (R11335, EC 7.1.1.3). Catalysed by cytochrome o ubiquinol oxidase subunit I: cyoB (AB0856_003357).
* meso-2,6-Diaminoheptanedioate <=> UDP-N-acetylmuramoyl-L-alanyl-gamma-D-glutamyl-meso-2,6-diaminopimelate. ATP + UDP-N-acetylmuramoyl-L-alanyl-D-glutamate + meso-2,6-Diaminoheptanedioate <=> ADP + Orthophosphate + UDP-N-acetylmuramoyl-L-alanyl-gamma-D-glutamyl-meso-2,6-diaminopimelate (R02788, EC 6.3.2.13). Catalysed by UDP-N-acetylmuramoyl-L-alanyl-D-glutamate--2,6-diaminopimelate ligase: murE (AB0856_003175).
* UDP-N-acetylmuramoyl-L-alanyl-gamma-D-glutamyl-meso-2,6-diaminopimelate <=> UDP-N-acetylmuramoyl-L-alanyl-D-glutamyl-6-carboxy-L-lysyl-D-alanyl-D-alanine. ATP + UDP-N-acetylmuramoyl-L-alanyl-gamma-D-glutamyl-meso-2,6-diaminopimelate + D-Alanyl-D-alanine <=> ADP + Orthophosphate + UDP-N-acetylmuramoyl-L-alanyl-D-glutamyl-6-carboxy-L-lysyl-D-alanyl-D-alanine (R04617, EC 6.3.2.10). Catalysed by UDP-N-acetylmuramoyl-tripeptide--D-alanyl-D-alanine ligase: murF (AB0856_003174).
* UDP-N-acetylmuramoyl-L-alanyl-D-glutamyl-6-carboxy-L-lysyl-D-alanyl-D-alanine <=> Undecaprenyl-diphospho-N-acetylmuramoyl-L-alanyl-D-glutamyl-meso-2,6-diaminopimeloyl-D-alanyl-D-alanine. UDP-N-acetylmuramoyl-L-alanyl-D-glutamyl-6-carboxy-L-lysyl-D-alanyl-D-alanine + di-trans,poly-cis-Undecaprenyl phosphate <=> UMP + Undecaprenyl-diphospho-N-acetylmuramoyl-L-alanyl-D-glutamyl-meso-2,6-diaminopimeloyl-D-alanyl-D-alanine (R05630, EC 2.7.8.13). Catalysed by phospho-N-acetylmuramoyl-pentapeptide-transferase: mraY (AB0856_003173).
* Undecaprenyl-diphospho-N-acetylmuramoyl-L-alanyl-D-glutamyl-meso-2,6-diaminopimeloyl-D-alanyl-D-alanine <=> Undecaprenyl-diphospho-N-acetylmuramoyl-(N-acetylglucosamine)-L-alanyl-D-glutamyl-meso-2,6-diaminopimeloyl-D-alanyl-D-alanine. Undecaprenyl-diphospho-N-acetylmuramoyl-L-alanyl-D-glutamyl-meso-2,6-diaminopimeloyl-D-alanyl-D-alanine + UDP-N-acetyl-alpha-D-glucosamine <=> Undecaprenyl-diphospho-N-acetylmuramoyl-(N-acetylglucosamine)-L-alanyl-D-glutamyl-meso-2,6-diaminopimeloyl-D-alanyl-D-alanine + UDP (R05032, EC 2.4.1.227). Catalysed by UDP-N-acetylglucosamine--N-acetylmuramyl-(pentapeptide) pyrophosphoryl-undecaprenol N-acetylglucosamine transferase: murG (AB0856_003170).
* UDP-glucose <=> D-Glucose 1-phosphate. UDP-glucose + H2O <=> UMP + D-Glucose 1-phosphate (R00287, EC 3.6.1.9). Catalysed by nucleoside triphosphate diphosphatase: mazG.
* O-Succinyl-L-homoserine <=> 2-Oxobutanoate. O-Succinyl-L-homoserine + H2O <=> 2-Oxobutanoate + Succinate + Ammonia (R00999, EC 2.5.1.48). Catalysed by cystathionine gamma-synthase: metB.
* O-Succinyl-L-homoserine <=> L-Homocysteine. O-Succinyl-L-homoserine + Hydrogen sulfide <=> L-Homocysteine + Succinate (R01288, EC 2.5.1.48). Catalysed by cystathionine gamma-synthase: metB.
* 3-Indoleacetonitrile <=> Indole-3-acetate. 3-Indoleacetonitrile + 2 H2O <=> Indole-3-acetate + Ammonia (R03093, EC 3.5.5.1). Catalysed by nitrilase: AB0856_001793.
* 4-Hydroxybenzoyl-CoA <=> 4-Hydroxybenzoate. 4-Hydroxybenzoyl-CoA + H2O <=> 4-Hydroxybenzoate + CoA (R01301, EC 3.1.2.23). Catalysed by 4-hydroxybenzoyl-CoA thioesterase: AB0856_001789.
* Phenylacetyl-CoA <=> Phenylacetic acid. Phenylacetyl-CoA + H2O <=> Phenylacetic acid + CoA (R09840, EC 3.1.2.-). Catalysed by acyl-CoA thioesterase: paaI (AB0856_000135).
* Nicotinate D-ribonucleotide <=> Nicotinate. Nicotinate D-ribonucleotide + Diphosphate + ADP + Orthophosphate <=> Nicotinate + 5-Phospho-alpha-D-ribose 1-diphosphate + ATP + H2O + H+ (R01724, EC 6.3.4.21). Catalysed by nicotinate phosphoribosyltransferase: pncB (AB0856_002683).
* Nicotinate <=> Nicotinamide. Nicotinamide + H2O <=> Nicotinate + Ammonia (R01268, EC 3.5.1.19). Catalysed by nicotinamidase/pyrazinamidase: pncA (AB0856_002223).
* Nicotinate D-ribonucleotide <=> Deamino-NAD+. Deamino-NAD+ + H2O <=> AMP + Nicotinate D-ribonucleotide (R03004, EC 3.6.1.22, 3.6.1.9). Catalysed by NAD+ diphosphatase: nudC (AB0856_000388); nucleoside triphosphate diphosphatase: mazG.
* Nicotinate D-ribonucleotide <=> Nicotinate D-ribonucleoside. Nicotinate D-ribonucleotide + H2O <=> Nicotinate D-ribonucleoside + Orthophosphate (R03346, EC 3.1.3.5). Catalysed by 5'/3'-nucleotidase: surE; 5'-nucleotidase / UDP-sugar diphosphatase: ushA.
* Nicotinate D-ribonucleoside <=> Nicotinate. Nicotinate D-ribonucleoside + Orthophosphate <=> Nicotinate + alpha-D-Ribose 1-phosphate + H+ (R02295, EC 2.4.2.1). Catalysed by purine-nucleoside phosphorylase: deoD.
* NAD+ <=> NADP+. ATP + NAD+ <=> ADP + NADP+ (R00104, EC 2.7.1.23). Catalysed by NAD+ kinase: nadK (AB0856_001167).
* NAD+ <=> NADP+. NADPH + NAD+ <=> NADP+ + NADH (R00112, EC 1.6.1.1). Catalysed by NAD(P) transhydrogenase: sthA (AB0856_003847).
* NAD+ <=> Nicotinamide. NAD+ + Histone N6-acetyl-L-lysine + H2O <=> Nicotinamide + Histone-L-lysine + O-Acetyl-ADP-ribose + H+ (R10633, EC 2.3.1.286). Catalysed by NAD-dependent protein deacetylase/lipoamidase: cobB (AB0856_002564).
* NAD+ <=> Nicotinamide. NAD+ + Protein N6-acetyl-L-lysine + H2O <=> Nicotinamide + Protein lysine + O-Acetyl-ADP-ribose + H+ (R10634, EC 2.3.1.286). Catalysed by NAD-dependent protein deacetylase/lipoamidase: cobB.
* NAD+ <=> NADP+. NADPH + NAD+ + H+ <=> NADP+ + NADH + H+ (R13176, EC 7.1.1.1). Catalysed by proton-translocating NAD(P)+ transhydrogenase subunit beta: pntB (AB0856_001950).
* dGDP <=> dGTP. dGTP + Pyruvate <=> dGDP + Phosphoenolpyruvate (R01858, EC 2.7.1.40). Catalysed by pyruvate kinase: pyk, pykF.
* dCDP <=> dCMP. ATP + dCMP <=> ADP + dCDP (R01665, EC 2.7.4.25). Catalysed by CMP/dCMP kinase: cmk.
* L-Alanine <=> L-Aspartate. L-Aspartate <=> L-Alanine + CO2 (R00397, EC 4.1.1.12). Catalysed by aspartate 4-decarboxylase: AB0856_001999.
* L-Arginine <=> D-Arginine (R00567, EC 5.1.1.10). Catalysed by amino-acid racemase: alr.
* Indole <=> L-Tryptophan. L-Tryptophan + H2O <=> Indole + Pyruvate + Ammonia (R00673, EC 4.1.99.1). Catalysed by tryptophanase: tnaA (AB0856_001814).
* Indole <=> L-Tryptophan. L-Serine + Indole <=> L-Tryptophan + H2O (R00674, EC 4.2.1.20). Catalysed by tryptophan synthase alpha chain: trpA.
* Pyridoxal phosphate <=> Pyridoxamine phosphate. Pyridoxamine phosphate + H2O + Oxygen <=> Pyridoxal phosphate + Ammonia + Hydrogen peroxide (R00277, EC 1.4.3.5). Catalysed by pyridoxamine 5'-phosphate oxidase: pdxH.
* Pyridoxamine phosphate <=> Pyridoxamine. ATP + Pyridoxamine <=> ADP + Pyridoxamine phosphate (R02493, EC 2.7.1.35). Catalysed by pyridoxine kinase: pdxY.
* D-Gluconic acid <=> 6-Phospho-D-gluconate. ATP + D-Gluconic acid <=> ADP + 6-Phospho-D-gluconate (R01737, EC 2.7.1.12). Catalysed by gluconokinase: gntK (AB0856_003495).

Name of this pathway: Metabolic pathways - Xenorhabdus stockiae
KEGG pathway xsk01100
